Exchange and demand reactions in Staphylococcus aureus subsp. aureus N315
Subsystem of Result_S_aureus_iSB619 (ankueken/SCC), a genome-scale metabolic model of Staphylococcus aureus subsp. aureus N315. It holds 86 reactions.

Boundary reactions, extracellular space, leaves the system: meso-2,6-Diaminoheptanedioate; Citrate-Mg; N-Acetyl-D-glucosamine; N-Acetylneuraminate; Adenosine; 2-Oxoglutarate; D-Alanine; L-Alanine; L-Arginine; L-Aspartate; Biotin; Choline; CO2; Co2+; L-Carnitine; Cu2+; L-Cysteine; Cytidine; Ethanol; Formate; D-Fructose; Galactitol; D-Gluconate; L-Glutamate; Glycine; D-Glyceraldehyde; Glycine betaine; Glycerol 3-phosphate; Glycerol; Guanine; Hexadecanoate (n-C16:0); L-Histidine; L-Isoleucine; potassium; D-Lactate; L-Lactate; Lactose; L-Leucine; L-Lysine; L-Malate; Maltose; D-Mannose; L-Methionine; magnesium; Mn2+; D-Mannitol; Molybdate; Sodium; Nicotinamide; Ammonium; nickel; Nitrite; Nitrate; Ornithine; L-Phenylalanine; Protoheme; Putrescine; D-Ribose; Salicin; L-Serine; Spermidine; Sucrose; L-Threonine; Thymidine; Trehalose; L-Tryptophan; L-Tyrosine; Uracil; Urea; Uridine; L-Valine; Xanthine; Zinc.

Boundary reactions, extracellular space, both ways: Cytosine; Fe2+; D-Glucose; H2O; H+; Nicotinate; O2; Phosphate; L-Proline; Sulfate; Thiamin.

Boundary reactions, cytosol, leaves the system: S-Adenosyl-L-homocysteine; Glycolate.